# Streptomycin biosynthesis - Staphylococcus aureus subsp. aureus ST228/16035 (MRSA)
KEGG pathway sauq00521
Organism: Staphylococcus aureus subsp. aureus ST228/16035 (MRSA) (Prokaryotes > Bacteria > Bacilli > Staphylococcus)
Projected from a reference pathway through KEGG orthologs, so not all of it need apply to this organism.
Only part of this genome's gene assignments is listed here.
Class: Metabolism > Biosynthesis of other secondary metabolites

## Reactions
  D-Glucose 1-phosphate <=> D-Glucose 6-phosphate (R08639, EC 5.4.2.2). Catalysed by phosphoglucomutase: SAI4T8_1018560.
  1D-myo-Inositol 3-phosphate => myo-Inositol. 1D-myo-Inositol 3-phosphate + H2O <=> myo-Inositol + Orthophosphate (R01187, EC 3.1.3.25). Catalysed by myo-inositol-1(or 4)-monophosphatase: SAI4T8_1007880, SAI4T8_1017070.
  D-Glucose => D-Glucose 6-phosphate. ATP + D-Glucose <=> ADP + D-Glucose 6-phosphate (R00299, EC 2.7.1.2). Catalysed by glucokinase: glcK (SAI4T8_1011230).
